Alanine and Aspartate Metabolism in an organism or community that the file does not name
Subsystem of SRR9205633.asm1 (Gibbons-Lab/2021_microbiome_course_data), a genome-scale metabolic model of an organism or community that the file does not name. It holds 9 reactions and 14 genes.
The model file names no subsystems; reactions are grouped by the subsystem or pathway that their identifiers have in BiGG, VMH, KEGG or MetaCyc, so a group may be only a fragment of its pathway.

1. Alanine racemase (ALAR), EC 5.1.1.1
   L-Alanine <-> D-Alanine  (cytosol)
   Genes: k141_27_594 or k141_36_69
   Rhea 20249, 20250; KEGG R00401; MetaNetX MNXR95693

2. L-alanine transaminase (ALATA_L), EC 2.6.1.2
   2-Oxoglutarate + L-Alanine <-> L-Glutamate + Pyruvate  (cytosol)
   Genes: k141_27_322 or k141_30_38 or k141_51_15 or k141_7_6
   Rhea 19453, 19454; KEGG R00258; MetaNetX MNXR95698

3. Aspartate transaminase (ASPTA), EC 2.6.1.1
   2-Oxoglutarate + L-Aspartate <-> L-Glutamate + Oxaloacetate  (cytosol)
   Genes: k141_27_322 or k141_30_38 or k141_47_9
   Rhea 21824, 21825; KEGG R00355; MetaNetX MNXR96079

4. L-asparaginase (ASNNpp), EC 3.5.1.1, 3.5.1.38, 3.5.5.4
   L-Asparagine + H2O -> L-Aspartate + Ammonium  (periplasm)
   Genes: k141_14_71 or k141_8_51
   Rhea 21016, 21017; KEGG R00485; MetaNetX MNXR96056

5. L-asparaginase (ASNN), EC 3.5.1.1, 3.5.1.38, 3.5.5.4
   L-Asparagine + H2O -> L-Aspartate + Ammonium  (cytosol)
   Genes: k141_10_98 or k141_14_71 or k141_8_51
   Rhea 21016, 21017; KEGG R00485; MetaNetX MNXR96056

6. Asparagine synthase (glutamine-hydrolysing) (ASNS1), EC 6.3.5.4
   L-Aspartate + ATP + L-Glutamine + H2O -> AMP + L-Asparagine + L-Glutamate + H+ + Diphosphate  (cytosol)
   Genes: k141_10_98 or k141_14_92
   Rhea 12228, 12229; KEGG R00578; MetaNetX MNXR96059

7. Asparagine synthetase (ASNS2), EC 6.3.1.1, 6.3.5.4
   L-Aspartate + ATP + Ammonium -> AMP + L-Asparagine + H+ + Diphosphate  (cytosol)
   Genes: k141_14_92 or k141_54_346 or k141_8_51
   Rhea 11372, 11373; KEGG R00483; MetaNetX MNXR96060

8. L-aspartate oxidase (ASPO1), EC 1.4.3.16, 1.4.3.2
   L-Aspartate + H2O + O2 -> Hydrogen peroxide + Ammonium + Oxaloacetate  (cytosol)
   Genes: k141_23_15
   Rhea 19025, 19026; KEGG R00357; MetaNetX MNXR96088

9. L-aspartase (ASPT), EC 4.3.1.1
   L-Aspartate -> Fumarate + Ammonium  (cytosol)
   Genes: k141_8_53
   Rhea 16601, 16602; KEGG R00490; MetaNetX MNXR96099